L-rhamnose degradation II in an organism or community that the file does not name
Subsystem of GCA_000026225.1 (dienerlab/2026_strain_course), a genome-scale metabolic model of an organism or community that the file does not name. It holds 3 reactions and 8 genes.

reaction | equation | compartment | EC | gene rule | PMID
Pyruvaldehyde:NAD+ oxidoreductase | H2O + NAD + 2-Oxopropanal -> 2 H+ + Pyruvate + NADH | cytosol | 1.2.1.22 | CU928158_2_1428 or CU928158_2_1459 or CU928158_2_1518 or CU928158_2_2914 or CU928158_2_3404 or CU928158_2_382 | -
rxn01619 | 2-Dehydro-3-deoxy-L-rhamnonate <-> Pyruvate + L-Lactaldehyde | cytosol | 4.1.2.53 | CU928158_2_2918 or CU928158_2_4134 | -
(S)-lactaldehyde:NAD+ oxidoreductase | H2O + NAD + L-Lactaldehyde -> 2 H+ + NADH + L-Lactate | cytosol | 1.2.1.21 | CU928158_2_1428 or CU928158_2_1459 or CU928158_2_1518 or CU928158_2_2914 or CU928158_2_3404 or CU928158_2_382 | -

Genes: CU928158_2_1428, CU928158_2_1459, CU928158_2_1518, CU928158_2_2914, CU928158_2_3404, CU928158_2_382, CU928158_2_2918, CU928158_2_4134